BL (cumbof/muODE): L-isoleucine biosynthesis III
Organism: an organism or community that the file does not name
21 reactions and 5 genes.

1. L-Leucine:2-oxoglutarate aminotransferase (rxn00806_c0), EC 2.6.1.42
   2-Oxoglutarate + L-Leucine <-> L-Glutamate + 4MOP  (cytosol)
   Genes: CP001095_1_1625
   KEGG R01090; MetaNetX MNXR96229

2. L-Valine:2-oxoglutarate aminotransferase (rxn00903_c0), EC 2.6.1.42
   2-Oxoglutarate + L-Valine <-> L-Glutamate + 3-Methyl-2-oxobutanoate  (cytosol)
   Genes: CP001095_1_1625
   KEGG R01214; MetaNetX MNXR96230

3. L-Isoleucine:2-oxoglutarate aminotransferase (rxn01575_c0), EC 2.6.1.42
   2-Oxoglutarate + L-Isoleucine <-> L-Glutamate + 3MOP  (cytosol)
   Genes: CP001095_1_1625
   KEGG R02199; MetaNetX MNXR96228

4. (R)-2,3-Dihydroxy-3-methylbutanoate:NADP+ oxidoreductase (isomerizing) (rxn15466_c0), EC 1.1.1.86
   NADP + (2R)-2,3-dihydroxy-3-methylbutanoate <-> H+ + NADPH + (2S)-2-hydroxy-2-methyl-3-oxobutanoate  (cytosol)
   Genes: CP001095_1_130 or CP001095_1_134

5. (S)-2-Acetolactate pyruvate-lyase (carboxylating) (rxn15491_c0), EC 2.2.1.6
   TPP + (2S)-2-hydroxy-2-methyl-3-oxobutanoate <-> Pyruvate + 2-Hydroxyethyl-ThPP  (cytosol)
   Genes: CP001095_1_397

6. pyruvate:pyruvate acetaldehydetransferase (decarboxylating) (rxn00003_c0), EC 2.2.1.6
   H+ + 2 Pyruvate -> CO2 + ALCTT  (cytosol)
   Genes: CP001095_1_397
   KEGG R00006; MetaNetX MNXR106335

7. 2-Acetolactate pyruvate-lyase (carboxylating) (rxn02185_c0), EC 2.2.1.6
   ALCTT + TPP <-> Pyruvate + 2-Hydroxyethyl-ThPP  (cytosol)
   Genes: CP001095_1_397
   KEGG R03050; MetaNetX MNXR107912

8. pyruvate:thiamin diphosphate acetaldehydetransferase (decarboxylating) (rxn00011_c0), EC 2.2.1.6
   H+ + Pyruvate + TPP -> CO2 + 2-Hydroxyethyl-ThPP  (cytosol)
   Genes: CP001095_1_397
   KEGG R00014; MetaNetX MNXR102428

9. (S)-2-Aceto-2-hydroxybutanoate pyruvate-lyase (carboxylating) (rxn03194_c0), EC 2.2.1.6
   2-Hydroxyethyl-ThPP + 2-Oxobutyrate <-> TPP + 2-Aceto-2-hydroxybutanoate  (cytosol)
   Genes: CP001095_1_397

10. (S)-2-Aceto-2-hydroxybutanoate:NADP+ oxidoreductase (isomerizing) (rxn03436_c0), EC 1.1.1.86
   2-Aceto-2-hydroxybutanoate <-> (R)-3-Hydroxy-3-methyl-2-oxopentanoate  (cytosol)
   Genes: CP001095_1_130 or CP001095_1_134

11. (R)-2,3-Dihydroxy-3-methylpentanoate:NADP+ oxidoreductase (isomerizing) (rxn03435_c0), EC 1.1.1.86
   NADP + 2,3-Dihydroxy-3-methylvalerate <-> H+ + NADPH + (R)-3-Hydroxy-3-methyl-2-oxopentanoate  (cytosol)
   Genes: CP001095_1_130 or CP001095_1_134

12. ketol-acid reductoisomerase (2-Acetolactate) (rxn08764_c0), EC 1.1.1.86
   H+ + NADPH + 2-Aceto-2-hydroxybutanoate <-> NADP + 2,3-Dihydroxy-3-methylvalerate  (cytosol)
   Genes: CP001095_1_130 or CP001095_1_134

13. (R)-2,3-Dihydroxy-3-methylpentanoate hydro-lyase (rxn03437_c0), EC 4.2.1.9
   2,3-Dihydroxy-3-methylvalerate -> H2O + 3MOP  (cytosol)
   Genes: CP001095_1_2192

14. dihydroxy-acid dehydratase (2,3-dihydroxy-3-methylpentanoate) (rxn09889_c0), EC 4.2.1.9
   2,3-Dihydroxy-3-methylvalerate -> H2O + (R)-2-Oxo-3-methylpentanoate  (cytosol)
   Genes: CP001095_1_2192

15. pyruvate:2-oxobutanoate acetaldehydetransferase (decarboxylating) (rxn08043_c0), EC 2.2.1.6
   H+ + Pyruvate + 2-Oxobutyrate -> CO2 + 2-Aceto-2-hydroxybutanoate  (cytosol)
   Genes: CP001095_1_397

16. pyruvate:pyruvate acetaldehydetransferase (decarboxylating) (rxn15021_c0), EC 2.2.1.6
   H+ + 2 Pyruvate -> CO2 + (2S)-2-hydroxy-2-methyl-3-oxobutanoate  (cytosol)
   Genes: CP001095_1_397

17. (S)-2-Acetolactate methylmutase (rxn15511_c0), EC 1.1.1.86
   (2S)-2-hydroxy-2-methyl-3-oxobutanoate <-> 2-Oxo-3-hydroxyisovalerate  (cytosol)
   Genes: CP001095_1_130 or CP001095_1_134

18. (R)-2,3-Dihydroxy-3-methylbutanoate:NADP+ oxidoreductase (isomerizing) (rxn03068_c0), EC 1.1.1.86
   NADP + 2,3-Dihydroxy-isovalerate <-> H+ + NADPH + 2-Oxo-3-hydroxyisovalerate  (cytosol)
   Genes: CP001095_1_130 or CP001095_1_134

19. 2,3-Dihydroxy-3-methylbutanoate:NADP+ oxidoreductase (isomerizing) (rxn02186_c0), EC 1.1.1.86
   H+ + ALCTT + NADPH -> NADP + 2,3-Dihydroxy-isovalerate  (cytosol)
   Genes: CP001095_1_130 or CP001095_1_134
   KEGG R03051; MetaNetX MNXR107913

20. 2,3-Dihydroxy-3-methylbutanoate hydro-lyase (rxn00898_c0), EC 4.2.1.9
   2,3-Dihydroxy-isovalerate -> H2O + 3-Methyl-2-oxobutanoate  (cytosol)
   Genes: CP001095_1_2192
   KEGG R01209; MetaNetX MNXR106867

21. (R)-2,3-Dihydroxy-3-methylbutanoate hydro-lyase (rxn15467_c0), EC 4.2.1.9
   (2R)-2,3-dihydroxy-3-methylbutanoate -> H2O + 3-Methyl-2-oxobutanoate  (cytosol)
   Genes: CP001095_1_2192

Genes: CP001095_1_397, CP001095_1_1625, CP001095_1_2192, CP001095_1_130, CP001095_1_134